Citrate cycle (TCA cycle) in Veillonella parvula HSIVP1
Subsystem of 1316254.3 (emmamglass/PATHGENN), a genome-scale metabolic model of Veillonella parvula HSIVP1. It holds 3 reactions and 8 genes.
The model file names no subsystems; reactions are grouped by the subsystem or pathway that their identifiers have in BiGG, VMH, KEGG or MetaCyc, so a group may be only a fragment of its pathway.
The model names genes by KEGG entries, such as vpr:Vpar_1703. These are probably homologs, not this organism's own genes.

1. Complex_II, EC 1.3.5.1
   Succinate + Q ⇌ QH2 + Fumarate  (cytosol)
   Genes: vpr:Vpar_1703 or gfe:Gferi_05280 or vpr:Vpar_1704 or chy:CHY_0063

2. Fumarate Hydratase, EC 4.2.1.2
   L-Malate ⇌ H2O + Fumarate  (cytosol)
   Genes: vpr:Vpar_1657 or vpr:Vpar_1528 or vpr:Vpar_1529

3. Pyruvic Carboxylase, EC 6.4.1.1
   ATP + Pyruvate + H2CO3 → ADP + Phosphate + Oxaloacetate + H+  (cytosol)
   Genes: vpr:Vpar_0752